Acyl-CoA hydrolysis in Homo sapiens
Subsystem of ecModel_batch (SysBioChalmers/EnzymeConstrained_humanModels), a genome-scale metabolic model of Homo sapiens. It holds 63 reactions and 3 genes.

- H2O + propanoyl-CoA -> pmet_HMR_0154 in the cytosol. (arm), encoded by ACOT7 or ACOT9.
- 8.4175e-07 prot_O00154 [extracellular] + pmet_HMR_0154 [cytosol] -> CoA [cytosol] + H+ [cytosol] + propanoate [cytosol]. (No1), encoded by ACOT7.
- pmet_HMR_0154 [cytosol] + 1.5964e-07 prot_Q9Y305 [extracellular] -> CoA [cytosol] + H+ [cytosol] + propanoate [cytosol]. (No2), encoded by ACOT9.
- H2O [cytosol] + lauroyl-CoA [cytosol] + 2.7421e-05 prot_O00154 [extracellular] -> CoA [cytosol] + H+ [cytosol] + lauric acid [cytosol]. (No1), encoded by ACOT7.
- H2O [cytosol] + tridecanoyl-CoA [cytosol] + 8.4175e-07 prot_O00154 [extracellular] -> CoA [cytosol] + H+ [cytosol] + tridecylic acid [cytosol]. (No1), encoded by ACOT7.
- H2O [cytosol] + myristoyl-CoA [cytosol] + 8.4175e-07 prot_O00154 [extracellular] -> CoA [cytosol] + H+ [cytosol] + myristic acid [cytosol]. (No1), encoded by ACOT7.
- (9E)-tetradecenoyl-CoA [cytosol] + H2O [cytosol] + 8.4175e-07 prot_O00154 [extracellular] -> (9E)-tetradecenoic acid [cytosol] + CoA [cytosol] + H+ [cytosol]. (No1), encoded by ACOT7.
- (7Z)-tetradecenoyl-CoA [cytosol] + H2O [cytosol] + 8.4175e-07 prot_O00154 [extracellular] -> (7Z)-tetradecenoic acid [cytosol] + CoA [cytosol] + H+ [cytosol]. (No1), encoded by ACOT7.
- 5-tetradecenoyl-CoA [cytosol] + H2O [cytosol] + 8.4175e-07 prot_O00154 [extracellular] -> CoA [cytosol] + H+ [cytosol] + physeteric acid [cytosol]. (No1), encoded by ACOT7.
- H2O [cytosol] + pentadecanoyl-CoA [cytosol] + 8.4175e-07 prot_O00154 [extracellular] -> CoA [cytosol] + H+ [cytosol] + pentadecylic acid [cytosol]. (No1), encoded by ACOT7.
- H2O [cytosol] + palmitoyl-CoA [cytosol] + 0.0075075 prot_O00154 [extracellular] -> CoA [cytosol] + H+ [cytosol] + palmitate [cytosol]. (No1), encoded by ACOT7.
- H2O [cytosol] + palmitoleoyl-CoA [cytosol] + 8.4175e-07 prot_O00154 [extracellular] -> CoA [cytosol] + H+ [cytosol] + palmitolate [cytosol]. (No1), encoded by ACOT7.
- 7-hexadecenoyl-CoA [cytosol] + H2O [cytosol] + 8.4175e-07 prot_O00154 [extracellular] -> 7-palmitoleic acid [cytosol] + CoA [cytosol] + H+ [cytosol]. (No1), encoded by ACOT7.
- H2O [cytosol] + heptadecanoyl-CoA [cytosol] + 8.4175e-07 prot_O00154 [extracellular] -> CoA [cytosol] + H+ [cytosol] + margaric acid [cytosol]. (No1), encoded by ACOT7.
- (10Z)-heptadecenoyl-CoA [cytosol] + H2O [cytosol] + 8.4175e-07 prot_O00154 [extracellular] -> (10Z)-heptadecenoic acid [cytosol] + CoA [cytosol] + H+ [cytosol]. (No1), encoded by ACOT7.
- 9-heptadecenoyl-CoA [cytosol] + H2O [cytosol] + 8.4175e-07 prot_O00154 [extracellular] -> 9-heptadecylenic acid [cytosol] + CoA [cytosol] + H+ [cytosol]. (No1), encoded by ACOT7.
- H2O [cytosol] + stearoyl-CoA [cytosol] + 0.01462 prot_O00154 [extracellular] -> CoA [cytosol] + H+ [cytosol] + stearate [cytosol]. (No1), encoded by ACOT7.
- (13Z)-octadecenoyl-CoA [cytosol] + H2O [cytosol] + 8.4175e-07 prot_O00154 [extracellular] -> (13Z)-octadecenoic acid [cytosol] + CoA [cytosol] + H+ [cytosol]. (No1), encoded by ACOT7.
- cis-vaccenoyl-CoA [cytosol] + H2O [cytosol] + 8.4175e-07 prot_O00154 [extracellular] -> cis-vaccenic acid [cytosol] + CoA [cytosol] + H+ [cytosol]. (No1), encoded by ACOT7.
- H2O [cytosol] + oleoyl-CoA [cytosol] + 8.4175e-07 prot_O00154 [extracellular] -> CoA [cytosol] + H+ [cytosol] + oleate [cytosol]. (No1), encoded by ACOT7.
- (9E)-octadecenoyl-CoA [cytosol] + H2O [cytosol] + 8.4175e-07 prot_O00154 [extracellular] -> CoA [cytosol] + elaidate [cytosol] + H+ [cytosol]. (No1), encoded by ACOT7.
- (7Z)-octadecenoyl-CoA [cytosol] + H2O [cytosol] + 8.4175e-07 prot_O00154 [extracellular] -> (7Z)-octadecenoic acid [cytosol] + CoA [cytosol] + H+ [cytosol]. (No1), encoded by ACOT7.
- (6Z,9Z)-octadecadienoyl-CoA [cytosol] + H2O [cytosol] + 8.4175e-07 prot_O00154 [extracellular] -> (6Z,9Z)-octadecadienoic acid [cytosol] + CoA [cytosol] + H+ [cytosol]. (No1), encoded by ACOT7.
- H2O [cytosol] + nonadecanoyl-CoA [cytosol] + 8.4175e-07 prot_O00154 [extracellular] -> CoA [cytosol] + H+ [cytosol] + nonadecylic acid [cytosol]. (No1), encoded by ACOT7.
- eicosanoyl-CoA [cytosol] + H2O [cytosol] + 8.4175e-07 prot_O00154 [extracellular] -> CoA [cytosol] + eicosanoate [cytosol] + H+ [cytosol]. (No1), encoded by ACOT7.
- (13Z)-eicosenoyl-CoA [cytosol] + H2O [cytosol] + 8.4175e-07 prot_O00154 [extracellular] -> (13Z)-eicosenoic acid [cytosol] + CoA [cytosol] + H+ [cytosol]. (No1), encoded by ACOT7.
- (11Z)-eicosenoyl-CoA [cytosol] + H2O [cytosol] + 8.4175e-07 prot_O00154 [extracellular] -> cis-gondoic acid [cytosol] + CoA [cytosol]. (No1), encoded by ACOT7.
- 9-eicosenoyl-CoA [cytosol] + H2O [cytosol] + 8.4175e-07 prot_O00154 [extracellular] -> 9-eicosenoic acid [cytosol] + CoA [cytosol] + H+ [cytosol]. (No1), encoded by ACOT7.
- (8Z,11Z)-eicosadienoyl-CoA [cytosol] + H2O [cytosol] + 8.4175e-07 prot_O00154 [extracellular] -> 8,11-eicosadienoic acid [cytosol] + CoA [cytosol] + H+ [cytosol]. (No1), encoded by ACOT7.
- (5Z,8Z,11Z)-eicosatrienoyl-CoA [cytosol] + H2O [cytosol] + 8.4175e-07 prot_O00154 [extracellular] -> CoA [cytosol] + mead acid [cytosol]. (No1), encoded by ACOT7.
- H2O [cytosol] + heneicosanoyl-CoA [cytosol] + 8.4175e-07 prot_O00154 [extracellular] -> CoA [cytosol] + H+ [cytosol] + henicosanoic acid [cytosol]. (No1), encoded by ACOT7.
- docosanoyl-CoA [cytosol] + H2O [cytosol] + 8.4175e-07 prot_O00154 [extracellular] -> behenic acid [cytosol] + CoA [cytosol] + H+ [cytosol]. (No1), encoded by ACOT7.
- (13Z)-docosenoyl-CoA [cytosol] + H2O [cytosol] + 8.4175e-07 prot_O00154 [extracellular] -> cis-erucic acid [cytosol] + CoA [cytosol] + H+ [cytosol]. (No1), encoded by ACOT7.
- (11Z)-docosenoyl-CoA [cytosol] + H2O [cytosol] + 8.4175e-07 prot_O00154 [extracellular] -> cis-cetoleic acid [cytosol] + CoA [cytosol] + H+ [cytosol]. (No1), encoded by ACOT7.
- H2O [cytosol] + tricosanoyl-CoA [cytosol] + 8.4175e-07 prot_O00154 [extracellular] -> CoA [cytosol] + H+ [cytosol] + tricosanoic acid [cytosol]. (No1), encoded by ACOT7.
- H2O [cytosol] + tetracosanoyl-CoA [cytosol] + 8.4175e-07 prot_O00154 [extracellular] -> CoA [cytosol] + H+ [cytosol] + lignocerate [cytosol]. (No1), encoded by ACOT7.
- (15Z)-tetracosenoyl-CoA [cytosol] + H2O [cytosol] + 8.4175e-07 prot_O00154 [extracellular] -> CoA [cytosol] + H+ [cytosol] + nervonic acid [cytosol]. (No1), encoded by ACOT7.
- H2O [cytosol] + hexacosanoyl-CoA [cytosol] + 8.4175e-07 prot_O00154 [extracellular] -> cerotic acid [cytosol] + CoA [cytosol] + H+ [cytosol]. (No1), encoded by ACOT7.
- H2O [cytosol] + hexacosenoyl-CoA [cytosol] + 8.4175e-07 prot_O00154 [extracellular] -> CoA [cytosol] + H+ [cytosol] + ximenic acid [cytosol]. (No1), encoded by ACOT7.
- H2O [cytosol] + linolenoyl-CoA [cytosol] + 8.4175e-07 prot_O00154 [extracellular] -> CoA [cytosol] + H+ [cytosol] + linolenate [cytosol]. (No1), encoded by ACOT7.
- (6Z,9Z,12Z,15Z)-octadecatetraenoyl-CoA [cytosol] + H2O [cytosol] + 8.4175e-07 prot_O00154 [extracellular] -> CoA [cytosol] + H+ [cytosol] + stearidonic acid [cytosol]. (No1), encoded by ACOT7.
- (8Z,11Z,14Z,17Z)-eicosatetraenoyl-CoA [cytosol] + H2O [cytosol] + 8.4175e-07 prot_O00154 [extracellular] -> CoA [cytosol] + H+ [cytosol] + omega-3-arachidonic acid [cytosol]. (No1), encoded by ACOT7.
- (5Z,8Z,11Z,14Z,17Z)-eicosapentaenoyl-CoA [cytosol] + H2O [cytosol] + 8.4175e-07 prot_O00154 [extracellular] -> CoA [cytosol] + EPA [cytosol] + H+ [cytosol]. (No1), encoded by ACOT7.
- (7Z,10Z,13Z,16Z,19Z)-docosapentaenoyl-CoA [cytosol] + H2O [cytosol] + 8.4175e-07 prot_O00154 [extracellular] -> CoA [cytosol] + DPA [cytosol] + H+ [cytosol]. (No1), encoded by ACOT7.
- (9Z,12Z,15Z,18Z,21Z)-tetracosapentaenoyl-CoA [cytosol] + H2O [cytosol] + 8.4175e-07 prot_O00154 [extracellular] -> (9Z,12Z,15Z,18Z,21Z)-TPA [cytosol] + CoA [cytosol] + H+ [cytosol]. (No1), encoded by ACOT7.
- (6Z,9Z,12Z,15Z,18Z,21Z)-tetracosahexaenoyl-CoA [cytosol] + H2O [cytosol] + 8.4175e-07 prot_O00154 [extracellular] -> (6Z,9Z,12Z,15Z,18Z,21Z)-THA [cytosol] + CoA [cytosol] + H+ [cytosol]. (No1), encoded by ACOT7.
- (4Z,7Z,10Z,13Z,16Z,19Z)-docosahexaenoyl-CoA [cytosol] + H2O [cytosol] + 8.4175e-07 prot_O00154 [extracellular] -> CoA [cytosol] + DHA [cytosol] + H+ [cytosol]. (No1), encoded by ACOT7.
- (11Z,14Z,17Z)-eicosatrienoyl-CoA [cytosol] + H2O [cytosol] + 8.4175e-07 prot_O00154 [extracellular] -> (11Z,14Z,17Z)-eicosatrienoic acid [cytosol] + CoA [cytosol] + H+ [cytosol]. (No1), encoded by ACOT7.
- 13,16,19-docosatrienoyl-CoA [cytosol] + H2O [cytosol] + 8.4175e-07 prot_O00154 [extracellular] -> 13,16,19-docosatrienoic acid [cytosol] + CoA [cytosol] + H+ [cytosol]. (No1), encoded by ACOT7.
- 10,13,16,19-docosatetraenoyl-CoA [cytosol] + H2O [cytosol] + 8.4175e-07 prot_O00154 [extracellular] -> 10,13,16,19-docosatetraenoic acid [cytosol] + CoA [cytosol] + H+ [cytosol]. (No1), encoded by ACOT7.
- 12,15,18,21-tetracosatetraenoyl-CoA [cytosol] + H2O [cytosol] + 8.4175e-07 prot_O00154 [extracellular] -> 12,15,18,21-tetracosatetraenoic acid [cytosol] + CoA [cytosol] + H+ [cytosol]. (No1), encoded by ACOT7.
- H2O [cytosol] + linoleoyl-CoA [cytosol] + 8.4175e-07 prot_O00154 [extracellular] -> CoA [cytosol] + H+ [cytosol] + linoleate [cytosol]. (No1), encoded by ACOT7.
- gamma-linolenoyl-CoA [cytosol] + H2O [cytosol] + 8.4175e-07 prot_O00154 [extracellular] -> CoA [cytosol] + gamma-linolenate [cytosol] + H+ [cytosol]. (No1), encoded by ACOT7.
- dihomo-gamma-linolenoyl-CoA [cytosol] + H2O [cytosol] + 8.4175e-07 prot_O00154 [extracellular] -> CoA [cytosol] + dihomo-gamma-linolenate [cytosol] + H+ [cytosol]. (No1), encoded by ACOT7.
- arachidonyl-CoA [cytosol] + H2O [cytosol] + 8.4175e-07 prot_O00154 [extracellular] -> arachidonate [cytosol] + CoA [cytosol] + H+ [cytosol]. (No1), encoded by ACOT7.
- (7Z,10Z,13Z,16Z)-docosatetraenoyl-CoA [cytosol] + H2O [cytosol] + 8.4175e-07 prot_O00154 [extracellular] -> adrenic acid [cytosol] + CoA [cytosol] + H+ [cytosol]. (No1), encoded by ACOT7.
- (9Z,12Z,15Z,18Z)-tetracosatetraenoyl-CoA [cytosol] + H2O [cytosol] + 8.4175e-07 prot_O00154 [extracellular] -> (9Z,12Z,15Z,18Z)-TTA [cytosol] + CoA [cytosol] + H+ [cytosol]. (No1), encoded by ACOT7.
- (6Z,9Z,12Z,15Z,18Z)-tetracosapentaenoyl-CoA [cytosol] + H2O [cytosol] + 8.4175e-07 prot_O00154 [extracellular] -> (6Z,9Z,12Z,15Z,18Z)-TPA [cytosol] + CoA [cytosol] + H+ [cytosol]. (No1), encoded by ACOT7.
- (4Z,7Z,10Z,13Z,16Z)-docosapentaenoyl-CoA [cytosol] + H2O [cytosol] + 8.4175e-07 prot_O00154 [extracellular] -> (4Z,7Z,10Z,13Z,16Z)-DPA [cytosol] + CoA [cytosol] + H+ [cytosol]. (No1), encoded by ACOT7.
- (11Z,14Z)-eicosadienoyl-CoA [cytosol] + H2O [cytosol] + 8.4175e-07 prot_O00154 [extracellular] -> (11Z,14Z)-eicosadienoic acid [cytosol] + CoA [cytosol] + H+ [cytosol]. (No1), encoded by ACOT7.
- (13Z,16Z)-docosadienoyl-CoA [cytosol] + H2O [cytosol] + 8.4175e-07 prot_O00154 [extracellular] -> (13Z,16Z)-docosadienoic acid [cytosol] + CoA [cytosol] + H+ [cytosol]. (No1), encoded by ACOT7.
- 10,13,16-docosatrienoyl-CoA [cytosol] + H2O [cytosol] + 8.4175e-07 prot_O00154 [extracellular] -> 10,13,16-docosatriynoic acid [cytosol] + CoA [cytosol] + H+ [cytosol]. (No1), encoded by ACOT7.
- acetyl-CoA [peroxisome] + H2O [peroxisome] + 0.005144 prot_O14734 [extracellular] -> acetate [peroxisome] + CoA [peroxisome] + H+ [peroxisome]. (No1), encoded by ACOT8.